One subsystem of C1M14 (sirno/niche_expansion_data), a genome-scale metabolic model of an organism or community that the file does not name: 11 reactions and 25 genes.
The model file names no subsystems; reactions are grouped by the subsystem or pathway that their identifiers have in BiGG, VMH, KEGG or MetaCyc, so a group may be only a fragment of its pathway.

reaction | equation | compartment | EC | gene rule | PMID
Alanyl aminopeptidase (cys-gly) | Cys-Gly + H2O => L-Cysteine + Glycine | cytosol | 3.4.13.18 | SEED_fig_6666666_289154_peg_117 or SEED_fig_6666666_289154_peg_1343 or SEED_fig_6666666_289154_peg_1631 or SEED_fig_6666666_289154_peg_1862 or SEED_fig_6666666_289154_peg_968 | -
Cysteine desulfurase | L-Cysteine => L-Alanine + Sulfur | cytosol | - | SEED_fig_6666666_289154_peg_968 | -
Sulfate adenyltransferase | ATP + GTP + H2O + Sulfate => Adenosine 5'-phosphosulfate + GDP + Phosphate + Diphosphate | cytosol | 2.7.7.4 | SEED_fig_6666666_289154_peg_1330 or SEED_fig_6666666_289154_peg_3542 or (SEED_fig_6666666_289154_peg_3542 and SEED_fig_6666666_289154_peg_883) | -
Adenylyl-sulfate kinase | Adenosine 5'-phosphosulfate + ATP => ADP + H+ + 3'-Phosphoadenylyl sulfate | cytosol | 2.7.1.25 | SEED_fig_6666666_289154_peg_2681 or SEED_fig_6666666_289154_peg_3541 | -
Phosphoadenylyl-sulfate reductase (thioredoxin) | 3'-Phosphoadenylyl sulfate + Reduced thioredoxin => 2 H+ + Adenosine 3',5'-bisphosphate + Sulfite + Oxidized thioredoxin | cytosol | 1.8.4.8 | SEED_fig_6666666_289154_peg_2403 or SEED_fig_6666666_289154_peg_613 or (SEED_fig_6666666_289154_peg_2403 and SEED_fig_6666666_289154_peg_613) | -
3',5'-bisphosphate nucleotidase | H2O + Adenosine 3',5'-bisphosphate => AMP + Phosphate | cytosol | 3.1.3.7 | SEED_fig_6666666_289154_peg_3540 | -
Sulfite reductase  NADPH2 | 5 H+ + 3 NADPH + Sulfite => 3 H2O + Hydrogen sulfide + 3 NADP+ | cytosol | 1.8.1.2 | SEED_fig_6666666_289154_peg_362 or (SEED_fig_6666666_289154_peg_614 and SEED_fig_6666666_289154_peg_615) | -
Cysteine synthase | O-Acetyl-L-serine + Hydrogen sulfide => Acetate + L-Cysteine + H+ | cytosol | 2.5.1.65 | SEED_fig_6666666_289154_peg_1466 or SEED_fig_6666666_289154_peg_1728 | -
Phosphoadenylyl-sulfate reductase (glutaredoxin) | Glutaredoxin (reduced) + 3'-Phosphoadenylyl sulfate => Glutaredoxin (oxidized) + 2 H+ + Adenosine 3',5'-bisphosphate + Sulfite | cytosol | 1.8.4.8 | SEED_fig_6666666_289154_peg_2379 or SEED_fig_6666666_289154_peg_3509 or SEED_fig_6666666_289154_peg_613 or (SEED_fig_6666666_289154_peg_2379 and SEED_fig_6666666_289154_peg_613) or (SEED_fig_6666666_289154_peg_3509 and SEED_fig_6666666_289154_peg_613) | -
Serine O-acetyltransferase | Acetyl-CoA + L-Serine <=> O-Acetyl-L-serine + CoA | cytosol | 2.3.1.30 | SEED_fig_6666666_289154_peg_1002 or SEED_fig_6666666_289154_peg_2820 or SEED_fig_6666666_289154_peg_962 or SEED_fig_6666666_289154_peg_970 | -
O-acetyl-L-serine sulfhydrylase | O-Acetyl-L-serine + Thiosulfate => Acetate + S-Sulfo-L-cysteine | cytosol | 2.5.1.47 | SEED_fig_6666666_289154_peg_3398 | -

Subsystem: Cysteine Metabolism